One subsystem of 1282.4634 (emmamglass/PATHGENN), a genome-scale metabolic model of Staphylococcus epidermidis: 6 reactions and 7 genes.
The model file names no subsystems; reactions are grouped by the subsystem or pathway that their identifiers have in BiGG, VMH, KEGG or MetaCyc, so a group may be only a fragment of its pathway.
Identifiers like sscu:CEP64_11260 are KEGG genes, often of other species, which seem to stand in for this genome's matching genes.

1. 4-Carboxymethylbut-3-en-4-olide enol-lactonohydrolase, EC 3.1.1.24
   3-oxoadipate-enol-lactone + H2O <=> 3-Oxoadipate + H+  (cytosol)
   Genes: sscu:CEP64_11260 or pll:I858_003645

2. Catechol:oxygen 2,3-oxidoreductase(decyclizing), EC 1.13.11.2
   Catechol + O2 => 2-Hydroxymuconic semialdehyde + H+  (cytosol)
   Genes: rst:ATY39_13315 or ser:SERP2083 or sep:SE0869

3. 2-Hydroxymuconate-Semialdehyde Formylhydrolase, EC 3.7.1.9
   H2O + 2-Hydroxymuconic semialdehyde => Formate + H+ + Oxopent-4-enoate  (cytosol)

4. 2,3-dihydroxybenzenesulfonate 2,3-dioxygenase, EC 1.13.11.2
   3-Sulfocatechol + H2O + O2 => 2-Hydroxymuconate + 2 H+ + Sulfite  (cytosol)
   Genes: rst:ATY39_13315 or ser:SERP2083 or sep:SE0869

5. 4-oxalocrotonate tautomerase, EC 5.3.2.-, 5.3.2.6
   2-Hydroxymuconate <=> 4-Oxalocrotonate  (cytosol)
   Genes: ser:SERP0934

6. 2-Hydroxy-4-oxobutane-1,2,4-tricarboxylate 2,3-hydro-lyase, EC 4.2.1.83
   4-Carboxy-4-hydroxy-2-oxoadipate <=> 4-Oxalomesaconate + H2O  (cytosol)
   Genes: gct:GC56T3_2841

Genes: sscu:CEP64_11260, pll:I858_003645, rst:ATY39_13315, ser:SERP2083, sep:SE0869, ser:SERP0934, gct:GC56T3_2841

Subsystem: Benzoate degradation